Membrane Lipid Metabolism in Bordetella genomosp 13 AU7206
Subsystem of EMBL GEMs Bordetella genomosp 13 AU7206, a genome-scale metabolic model of Bordetella genomosp 13 AU7206. It holds 56 reactions and 40 genes.
The model file names no subsystems; reactions are grouped by the subsystem or pathway that their identifiers have in BiGG, VMH, KEGG or MetaCyc, so a group may be only a fragment of its pathway.

1. Acyl-CoA dehydrogenase (butanoyl-CoA), EC 1.3.99.3
   Butanoyl-CoA + Flavin adenine dinucleotide oxidized <-> Crotonoyl-CoA + Flavin adenine dinucleotide reduced  (cytosol)
   Genes: WP_086076751.1 or WP_086076752.1 or WP_086076828.1 or WP_086077109.1 or WP_086078015.1 or WP_086078700.1 or WP_086081129.1

2. 3-hydroxyacyl-CoA dehydratase (3-hydroxybutanoyl-CoA), EC 4.2.1.55
   (S)-3-Hydroxybutanoyl-CoA <-> Crotonoyl-CoA + H2O  (cytosol)
   Genes: WP_086076762.1 or WP_086076815.1 or WP_086076830.1 or WP_086077084.1 or WP_086078702.1 or WP_086080290.1 or WP_086081048.1

3. Acyl-CoA dehydrogenase (hexanoyl-CoA), EC 1.3.99.3
   Flavin adenine dinucleotide oxidized + Hexanoyl-CoA (n-C6:0CoA) <-> Flavin adenine dinucleotide reduced + Trans-Hex-2-enoyl-CoA  (cytosol)
   Genes: WP_086076751.1 or WP_086076752.1 or WP_086076828.1 or WP_086077109.1 or WP_086078015.1 or WP_086078700.1 or WP_086081129.1

4. 3-hydroxyacyl-CoA dehydratase (3-hydroxyhexanoyl-CoA), EC 4.2.1.74
   (S)-3-Hydroxyhexanoyl-CoA <-> H2O + Trans-Hex-2-enoyl-CoA  (cytosol)
   Genes: WP_086076762.1 or WP_086076830.1 or WP_086077084.1 or WP_086078702.1 or WP_086079241.1 or WP_086080290.1 or WP_086081048.1

5. Acyl-CoA dehydrogenase (octanoyl-CoA), EC 1.3.99.3
   Flavin adenine dinucleotide oxidized + Octanoyl-CoA (n-C8:0CoA) <-> Flavin adenine dinucleotide reduced + Trans-Oct-2-enoyl-CoA  (cytosol)
   Genes: WP_086076751.1 or WP_086076752.1 or WP_086076828.1 or WP_086077109.1 or WP_086078700.1 or WP_086081129.1

6. 3-hydroxyacyl-CoA dehydratase (3-hydroxyoctanoyl-CoA), EC 4.2.1.74
   (S)-3-Hydroxyoctanoyl-CoA <-> H2O + Trans-Oct-2-enoyl-CoA  (cytosol)
   Genes: WP_086076762.1 or WP_086076830.1 or WP_086077084.1 or WP_086078702.1 or WP_086079241.1 or WP_086080290.1 or WP_086081048.1

7. Acyl-CoA dehydrogenase (dodecanoyl-CoA), EC 1.3.99.3
   Dodecanoyl-CoA (n-C12:0CoA) + Flavin adenine dinucleotide oxidized -> Trans-Dodec-2-enoyl-CoA + Flavin adenine dinucleotide reduced  (cytosol)
   Genes: WP_086076751.1 or WP_086076752.1 or WP_086076828.1 or WP_086077109.1 or WP_086078700.1 or WP_086081129.1

8. 3-hydroxyacyl-CoA dehydratase (3-hydroxydodecanoyl-CoA), EC 4.2.1.74
   (S)-3-Hydroxydodecanoyl-CoA <-> Trans-Dodec-2-enoyl-CoA + H2O  (cytosol)
   Genes: WP_086076762.1 or WP_086076830.1 or WP_086077084.1 or WP_086078702.1 or WP_086080290.1 or WP_086081048.1

9. Acyl-CoA dehydrogenase (tetradecanoyl-CoA), EC 1.3.99.3
   Flavin adenine dinucleotide oxidized + Tetradecanoyl-CoA (n-C14:0CoA) <-> Flavin adenine dinucleotide reduced + Trans-Tetradec-2-enoyl-CoA  (cytosol)
   Genes: WP_086076751.1 or WP_086076752.1 or WP_086076828.1 or WP_086077109.1 or WP_086078700.1 or WP_086081129.1

10. 3-cis-2-trans-enoyl-CoA isomerase, EC 5.3.3.8
   Tetradecenoyl-CoA (n-C14:1CoA) <-> Trans-Tetradec-2-enoyl-CoA  (cytosol)
   Genes: WP_086076762.1 or WP_086076830.1 or WP_086078073.1 or WP_086080290.1 or WP_086081048.1

11. 3-hydroxyacyl-CoA dehydratase (3-hydroxytetradecanoyl-CoA), EC 4.2.1.74
   (S)-3-Hydroxytetradecanoyl-CoA <-> H2O + Trans-Tetradec-2-enoyl-CoA  (cytosol)
   Genes: WP_086076762.1 or WP_086076830.1 or WP_086077084.1 or WP_086078702.1 or WP_086079241.1 or WP_086080290.1 or WP_086081048.1

12. Acyl-CoA dehydrogenase (octadecanoyl-CoA)
   Flavin adenine dinucleotide oxidized + Stearoyl-CoA (n-C18:0CoA) <-> Flavin adenine dinucleotide reduced + Trans-Octadec-2-enoyl-CoA  (cytosol)
   Genes: WP_086076751.1 or WP_086076752.1 or WP_086076828.1 or WP_086077109.1 or WP_086078700.1 or WP_086081129.1

13. 3-cis-2-trans-enoyl-CoA isomerase, EC 5.3.3.8
   Octadecenoyl-CoA (n-C18:1CoA) <-> Trans-Octadec-2-enoyl-CoA  (cytosol)
   Genes: WP_086076762.1 or WP_086076830.1 or WP_086078073.1 or WP_086080290.1 or WP_086081048.1

14. 3-hydroxyacyl-CoA dehydratase (3-hydroxyoctadecanoyl-CoA), EC 4.2.1.134
   (S)-3-Hydroxyoctadecanoyl-CoA <-> H2O + Trans-Octadec-2-enoyl-CoA  (cytosol)
   Genes: WP_086076762.1 or WP_086076830.1 or WP_086078702.1 or WP_086080290.1 or WP_086081048.1

15. 3-cis-2-trans-enoyl-CoA isomerase, EC 5.3.3.8
   Hexadecenoyl-CoA (n-C16:1CoA) <-> Trans-Hexadec-2-enoyl-CoA  (cytosol)
   Genes: WP_086076762.1 or WP_086076830.1 or WP_086078073.1 or WP_086080290.1 or WP_086081048.1

16. Acyl-CoA dehydrogenase (hexadecanoyl-CoA), EC 1.3.99.3
   Flavin adenine dinucleotide oxidized + Palmitoyl-CoA (n-C16:0CoA) <-> Flavin adenine dinucleotide reduced + Trans-Hexadec-2-enoyl-CoA  (cytosol)
   Genes: WP_086076751.1 or WP_086076752.1 or WP_086076828.1 or WP_086077109.1 or WP_086078700.1 or WP_086081129.1

17. 3-hydroxyacyl-CoA dehydratase (3-hydroxyhexadecanoyl-CoA), EC 4.2.1.74
   (S)-3-Hydroxyhexadecanoyl-CoA <-> H2O + Trans-Hexadec-2-enoyl-CoA  (cytosol)
   Genes: WP_086076762.1 or WP_086076830.1 or WP_086077084.1 or WP_086078702.1 or WP_086079241.1 or WP_086080290.1 or WP_086081048.1

18. Acetyl-CoA C-acetyltransferase, EC 2.3.1.9
   2 Acetyl-CoA <-> Acetoacetyl-CoA + Coenzyme A  (cytosol)
   Genes: WP_086076814.1 or WP_086078621.1 or WP_086078701.1 or WP_086078705.1 or WP_086079279.1 or WP_086081246.1

19. 3-hydroxyacyl-CoA dehydrogenase (acetoacetyl-CoA), EC 1.1.1.35
   Acetoacetyl-CoA + H+ + Nicotinamide adenine dinucleotide - reduced <-> (S)-3-Hydroxybutanoyl-CoA + Nicotinamide adenine dinucleotide  (cytosol)
   Genes: WP_086076827.1 or WP_086078702.1 or WP_086078818.1 or WP_086080431.1

20. 3-hydroxyacyl-CoA dehydrogenase (acetoacetyl-CoA), EC 1.1.1.35
   (S)-3-Hydroxybutanoyl-CoA + Nicotinamide adenine dinucleotide -> Acetoacetyl-CoA + H+ + Nicotinamide adenine dinucleotide - reduced  (cytosol)
   Genes: WP_086076815.1 or WP_086078073.1 or WP_086078702.1 or WP_086079288.1

21. 3-ketoacyl-CoA thiolase, EC 2.3.1.9
   Acetoacetyl-CoA + Coenzyme A -> 2 Acetyl-CoA  (cytosol)
   Genes: WP_086076811.1 or WP_086078701.1

22. Acetyl-CoA C-acyltransferase (butanoyl-CoA) (r), EC 2.3.1.9
   Acetyl-CoA + Butanoyl-CoA <-> 3-Oxohexanoyl-CoA + Coenzyme A  (cytosol)
   Genes: WP_086078621.1 or WP_086078701.1 or WP_086078705.1

23. 3-hydroxyacyl-CoA dehydrogenase (3-oxohexanoyl-CoA), EC 1.1.1.35
   3-Oxohexanoyl-CoA + H+ + Nicotinamide adenine dinucleotide - reduced <-> (S)-3-Hydroxyhexanoyl-CoA + Nicotinamide adenine dinucleotide  (cytosol)
   Genes: WP_086076827.1 or WP_086078702.1 or WP_086078704.1 or WP_086078818.1 or WP_086080431.1

24. 3-hydroxyacyl-CoA dehydrogenase (3-oxohexanoyl-CoA), EC 1.1.1.35
   (S)-3-Hydroxyhexanoyl-CoA + Nicotinamide adenine dinucleotide -> 3-Oxohexanoyl-CoA + H+ + Nicotinamide adenine dinucleotide - reduced  (cytosol)
   Genes: WP_086078073.1 or WP_086078702.1 or WP_086079288.1

25. Acetyl-CoA C-acyltransferase (hexanoyl-CoA) (r), EC 2.3.1.9
   Acetyl-CoA + Hexanoyl-CoA (n-C6:0CoA) <-> 3-Oxooctanoyl-CoA + Coenzyme A  (cytosol)
   Genes: WP_086078621.1 or WP_086078701.1 or WP_086078705.1

26. 3-hydroxyacyl-CoA dehydrogenase (3-oxooctanoyl-CoA), EC 1.1.1.35
   3-Oxooctanoyl-CoA + H+ + Nicotinamide adenine dinucleotide - reduced <-> (S)-3-Hydroxyoctanoyl-CoA + Nicotinamide adenine dinucleotide  (cytosol)
   Genes: WP_086076827.1 or WP_086078702.1 or WP_086078704.1 or WP_086078818.1 or WP_086080431.1

27. 3-hydroxyacyl-CoA dehydrogenase (3-oxooctanoyl-CoA), EC 1.1.1.35
   (S)-3-Hydroxyoctanoyl-CoA + Nicotinamide adenine dinucleotide -> 3-Oxooctanoyl-CoA + H+ + Nicotinamide adenine dinucleotide - reduced  (cytosol)
   Genes: WP_086078073.1 or WP_086078702.1 or WP_086079288.1

28. Acetyl-CoA C-acyltransferase (octanoyl-CoA) (r), EC 2.3.1.9
   Acetyl-CoA + Octanoyl-CoA (n-C8:0CoA) <-> 3-Oxodecanoyl-CoA + Coenzyme A  (cytosol)
   Genes: WP_086078621.1 or WP_086078701.1 or WP_086078705.1

29. 3-hydroxyacyl-CoA dehydrogenase (3-oxodecanoyl-CoA), EC 1.1.1.35
   3-Oxodecanoyl-CoA + H+ + Nicotinamide adenine dinucleotide - reduced <-> (S)-3-Hydroxydecanoyl-CoA + Nicotinamide adenine dinucleotide  (cytosol)
   Genes: WP_086076827.1 or WP_086078702.1 or WP_086078704.1 or WP_086078818.1 or WP_086080431.1

30. 3-hydroxyacyl-CoA dehydratase (3-hydroxydecanoyl-CoA), EC 4.2.1.74
   (S)-3-Hydroxydecanoyl-CoA <-> Trans-Dec-2-enoyl-CoA + H2O  (cytosol)
   Genes: WP_086076762.1 or WP_086076830.1 or WP_086077084.1 or WP_086078702.1 or WP_086079241.1 or WP_086080290.1 or WP_086081048.1

31. Acyl-CoA dehydrogenase (decanoyl-CoA), EC 1.3.99.3
   Decanoyl-CoA (n-C10:0CoA) + Flavin adenine dinucleotide oxidized <-> Trans-Dec-2-enoyl-CoA + Flavin adenine dinucleotide reduced  (cytosol)
   Genes: WP_086076751.1 or WP_086076752.1 or WP_086076828.1 or WP_086077109.1 or WP_086078700.1 or WP_086081129.1

32. 3-hydroxyacyl-CoA dehydrogenase (3-oxodecanoyl-CoA), EC 1.1.1.35
   (S)-3-Hydroxydecanoyl-CoA + Nicotinamide adenine dinucleotide -> 3-Oxodecanoyl-CoA + H+ + Nicotinamide adenine dinucleotide - reduced  (cytosol)
   Genes: WP_086078073.1 or WP_086078702.1 or WP_086079288.1

33. Acetyl-CoA C-acyltransferase (dodecanoyl-CoA) (r), EC 2.3.1.9
   Acetyl-CoA + Dodecanoyl-CoA (n-C12:0CoA) <-> 3-Oxotetradecanoyl-CoA + Coenzyme A  (cytosol)
   Genes: WP_086078621.1 or WP_086078701.1 or WP_086078705.1

34. 3-hydroxyacyl-CoA dehydrogenase (3-oxotetradecanoyl-CoA), EC 1.1.1.35
   3-Oxotetradecanoyl-CoA + H+ + Nicotinamide adenine dinucleotide - reduced <-> (S)-3-Hydroxytetradecanoyl-CoA + Nicotinamide adenine dinucleotide  (cytosol)
   Genes: WP_086076827.1 or WP_086078702.1 or WP_086078704.1 or WP_086078818.1 or WP_086080431.1

35. 3-hydroxyacyl-CoA dehydrogenase (3-oxotetradecanoyl-CoA), EC 1.1.1.35
   (S)-3-Hydroxytetradecanoyl-CoA + Nicotinamide adenine dinucleotide -> 3-Oxotetradecanoyl-CoA + H+ + Nicotinamide adenine dinucleotide - reduced  (cytosol)
   Genes: WP_086078073.1 or WP_086078702.1 or WP_086079288.1

36. Acetyl-CoA C-acyltransferase (tetradecanoyl-CoA) (r), EC 2.3.1.9
   Acetyl-CoA + Tetradecanoyl-CoA (n-C14:0CoA) <-> 3-Oxohexadecanoyl-CoA + Coenzyme A  (cytosol)
   Genes: WP_086078621.1 or WP_086078701.1 or WP_086078705.1

37. 3-hydroxyacyl-CoA dehydrogenase (3-oxohexadecanoyl-CoA), EC 1.1.1.35
   3-Oxohexadecanoyl-CoA + H+ + Nicotinamide adenine dinucleotide - reduced <-> (S)-3-Hydroxyhexadecanoyl-CoA + Nicotinamide adenine dinucleotide  (cytosol)
   Genes: WP_086076827.1 or WP_086078702.1 or WP_086078704.1 or WP_086078818.1 or WP_086080431.1

38. 3-hydroxyacyl-CoA dehydrogenase (3-oxohexadecanoyl-CoA), EC 1.1.1.35
   (S)-3-Hydroxyhexadecanoyl-CoA + Nicotinamide adenine dinucleotide -> 3-Oxohexadecanoyl-CoA + H+ + Nicotinamide adenine dinucleotide - reduced  (cytosol)
   Genes: WP_086078073.1 or WP_086078702.1 or WP_086079288.1

39. Acetyl-CoA acyltransferase (hexadecanoyl-CoA), (r)
   3-Oxooctadecanoyl-CoA + Coenzyme A <-> Acetyl-CoA + Palmitoyl-CoA (n-C16:0CoA)  (cytosol)
   Genes: WP_086078621.1 or WP_086078701.1

40. Acetyl-CoA carboxylase, EC 6.4.1.2
   Acetyl-CoA + ATP + Bicarbonate -> ADP + H+ + Malonyl-CoA + Phosphate  (cytosol)
   Genes: WP_086078761.1 and WP_086079660.1 and WP_086080263.1 and WP_086080264.1

41. Malonyl-CoA-ACP transacylase, EC 2.3.1.86
   Acyl carrier protein + Malonyl-CoA <-> Coenzyme A + Malonyl-[acyl-carrier protein]  (cytosol)
   Genes: WP_086079645.1 or (WP_003813816.1 and WP_086079645.1)

42. Fatty acid biosynthesis (n-C12:0)
   Acetoacetyl-ACP + 14 H+ + 4 Malonyl-[acyl-carrier protein] + 10 Nicotinamide adenine dinucleotide phosphate - reduced -> 4 Acyl carrier protein + 4 CO2 + Dodecanoyl-ACP (n-C12:0ACP) + 5 H2O + 10 Nicotinamide adenine dinucleotide phosphate  (cytosol)
   Genes: WP_086078031.1 and WP_086079643.1 and WP_086079644.1 and WP_086080156.1

43. Acetyl-CoA ACP transacylase, EC 2.3.1.86
   Acyl carrier protein + Acetyl-CoA <-> Acetyl-ACP + Coenzyme A  (cytosol)
   Genes: WP_086079643.1 or WP_086079646.1 or (WP_003813816.1 and WP_086079646.1)

44. Beta-ketoacyl-ACP synthase, EC 2.3.1.86
   Acetyl-ACP + H+ + Malonyl-[acyl-carrier protein] -> Acyl carrier protein + Acetoacetyl-ACP + CO2  (cytosol)
   Genes: WP_086079643.1 or WP_086079646.1

45. Fatty acid biosynthesis (n-C14:0)
   Acetoacetyl-ACP + 17 H+ + 5 Malonyl-[acyl-carrier protein] + 12 Nicotinamide adenine dinucleotide phosphate - reduced -> 5 Acyl carrier protein + 5 CO2 + 6 H2O + Myristoyl-ACP (n-C14:0ACP) + 12 Nicotinamide adenine dinucleotide phosphate  (cytosol)
   Genes: WP_086078031.1 and WP_086079643.1 and WP_086079644.1 and WP_086080156.1

46. Fatty acid biosynthesis (n-C16:0)
   Acetoacetyl-ACP + 20 H+ + 6 Malonyl-[acyl-carrier protein] + 14 Nicotinamide adenine dinucleotide phosphate - reduced -> 6 Acyl carrier protein + 6 CO2 + 7 H2O + 14 Nicotinamide adenine dinucleotide phosphate + Palmitoyl-ACP (n-C16:0ACP)  (cytosol)
   Genes: WP_086078031.1 and WP_086079643.1 and WP_086079644.1 and WP_086080156.1

47. 3-hydroxy-myristoyl-ACP synthesis
   Dodecanoyl-ACP (n-C12:0ACP) + 2 H+ + Malonyl-[acyl-carrier protein] + Nicotinamide adenine dinucleotide phosphate - reduced -> (R)-3-Hydroxytetradecanoyl-[acyl-carrier protein] + Acyl carrier protein + CO2 + Nicotinamide adenine dinucleotide phosphate  (cytosol)
   Genes: WP_086079643.1 and WP_086079644.1

48. Beta-ketoacyl-ACP synthase (2), EC 2.3.1.180
   Acetyl-CoA + H+ + Malonyl-[acyl-carrier protein] -> Acetoacetyl-ACP + CO2 + Coenzyme A  (cytosol)
   Genes: WP_086079643.1 or WP_086079646.1

49. Malonyl-ACP decarboxylase, EC 4.1.1.87
   H+ + Malonyl-[acyl-carrier protein] -> Acetyl-ACP + CO2  (cytosol)
   Genes: WP_086079643.1 or WP_086079646.1

50. Acetyl-CoA C-acyltransferase (decanoyl-CoA) (r), EC 2.3.1.9
   3-Oxododecanoyl-CoA + Coenzyme A -> Acetyl-CoA + Decanoyl-CoA (n-C10:0CoA)  (cytosol)
   Genes: WP_086078621.1 or WP_086078701.1 or WP_086078705.1

51. CDP-Diacylglycerol pyrophostatase (Ecoli)
   H2O + 0.02 CDPdiacylglycerol (E coli) -> CMP + 2 H+ + 0.02 Phosphatidate (E.coli)  (cytosol)

52. CDP-Diacylglycerol synthetase (Ecoli)
   CTP + H+ + 0.02 Phosphatidate (E.coli) <-> Diphosphate + 0.02 CDPdiacylglycerol (E coli)  (cytosol)
   Genes: WP_086078036.1

53. 3-hydroxyacyl-CoA dehydrogenase (3-oxododecanoyl-CoA), EC 1.1.1.35
   3-Oxododecanoyl-CoA + H+ + Nicotinamide adenine dinucleotide - reduced <-> (S)-3-Hydroxydodecanoyl-CoA + Nicotinamide adenine dinucleotide  (cytosol)
   Genes: WP_086076827.1 or WP_086078702.1 or WP_086078704.1 or WP_086078818.1 or WP_086080431.1

54. 3-hydroxyacyl-CoA dehydrogenase (3-oxododecanoyl-CoA), EC 1.1.1.35
   (S)-3-Hydroxydodecanoyl-CoA + Nicotinamide adenine dinucleotide -> 3-Oxododecanoyl-CoA + H+ + Nicotinamide adenine dinucleotide - reduced  (cytosol)
   Genes: WP_086078073.1 or WP_086078702.1 or WP_086079288.1

55. 3-hydroxyacyl-CoA dehydrogenase (3-oxooctadecanoyl-CoA), peroxisomal, EC 1.1.1.35
   3-Oxooctadecanoyl-CoA + H+ + Nicotinamide adenine dinucleotide - reduced <-> (S)-3-Hydroxyoctadecanoyl-CoA + Nicotinamide adenine dinucleotide  (cytosol)
   Genes: WP_086076827.1 or WP_086078702.1 or WP_086078818.1 or WP_086080431.1

56. 3-hydroxyacyl-CoA dehydrogenase (3-oxooctadecanoyl-CoA), EC 1.1.1.35
   (S)-3-Hydroxyoctadecanoyl-CoA + Nicotinamide adenine dinucleotide -> 3-Oxooctadecanoyl-CoA + H+ + Nicotinamide adenine dinucleotide - reduced  (cytosol)
   Genes: WP_086078073.1 or WP_086078702.1